Lactobacillus amylovorus DSM 20531 (Tjmoutinho/Lactobacillus): Glyoxylate and dicarboxylate metabolism
Organism: Lactobacillus amylovorus DSM 20531
4 reactions and 4 genes.
The model file names no subsystems; reactions are grouped by the subsystem or pathway that their identifiers have in BiGG, VMH, KEGG or MetaCyc, so a group may be only a fragment of its pathway.

reaction | equation | compartment | EC | gene rule | PMID
rxn00324_c: Glycolate:NADP+ oxidoreductase | NADP + Glycolate <=> NADPH + Glyoxalate + H+ | cytosol | 1.1.1.26, 1.1.1.79 | 1423723_._10_._peg_._61 and 1423723_._10_._peg_._61 | -
rxn00512_c: Glycolate:NAD+ oxidoreductase | NAD + Glycolate <=> NADH + Glyoxalate + H+ | cytosol | 1.1.1.26, 1.1.1.29, 1.1.99.14 | (1423723_._10_._peg_._61 and 1423723_._10_._peg_._61) or 1423723_._10_._peg_._61 | -
rxn00908_c: glycine synthase | NAD + Glycine + Tetrahydrofolate <=> NADH + CO2 + NH3 + 5-10-Methylenetetrahydrofolate | cytosol | 1.4.4.2, 1.8.1.4, 2.1.2.10 | 1423723_._10_._peg_._1767 | -
rxn01014_c: hydroxypyruvate carboxy-lyase (glycolaldehyde-forming) | H+ + Hydroxypyruvate <=> CO2 + Glycolaldehyde | cytosol | 4.1.1.40 | 1423723_._10_._peg_._1204 or 1423723_._10_._peg_._1858 | -

Genes: 1423723_._10_._peg_._61, 1423723_._10_._peg_._1767, 1423723_._10_._peg_._1204, 1423723_._10_._peg_._1858